Cardiolipin Biosynthesis CL(22:5(4Z,7Z,10Z,13Z,16Z)/18:2(9Z,12Z)/18:0/18:0) (SMP0325299)

Organism: Mus musculus
Category: Metabolite Pathway / Metabolic

Description
Cardiolipin (CL) is an important component of the inner mitochondrial membrane where it constitutes about 20% of the total lipid composition. It is essential for the optimal function of numerous enzymes that are involved in mitochondrial energy metabolism (Wikipedia). Cardiolipin biosynthesis occurs mainly in the mitochondria, but there also exists an alternative synthesis route for CDP-diacylglycerol that takes place in the endoplasmic reticulum. This second route may supplement this pathway. All membrane-localized enzymes are coloured dark green in the image. First, dihydroxyacetone phosphate (or glycerone phosphate) from glycolysis is used by the cytosolic enzyme glycerol-3-phosphate dehydrogenase [NAD(+)] to synthesize sn-glycerol 3-phosphate. Second, the mitochondrial outer membrane enzyme glycerol-3-phosphate acyltransferase esterifies an acyl-group to the sn-1 position of sn-glycerol 3-phosphate to form 1-acyl-sn-glycerol 3-phosphate (lysophosphatidic acid or LPA). Third, the enzyme 1-acyl-sn-glycerol-3-phosphate acyltransferase converts LPA into phosphatidic acid (PA or 1,2-diacyl-sn-glycerol 3-phosphate) by esterifying an acyl-group to the sn-2 position of the glycerol backbone. PA is then transferred to the inner mitochondrial membrane to continue cardiolipin synthesis. Fourth, magnesium-dependent phosphatidate cytidylyltransferase catalyzes the conversion of PA into CDP-diacylglycerol. Fifth, CDP-diacylglycerol--glycerol-3-phosphate 3-phosphatidyltransferase synthesizes phosphatidylglycerophosphate (PGP). Sixth, phosphatidylglycerophosphatase and protein-tyrosine phosphatase dephosphorylates PGP to form phosphatidylglycerol (PG). Last, cardiolipin synthase catalyzes the synthesis of cardiolipin by transferring a phosphatidyl group from a second CDP-diacylglycerol to PG. It requires a divalent metal cation cofactor.

References
PMID 3027100, PMID 3755721, PMID 3015943, PMID 1721057, PMID 16682971, PMID 16141072